Path2Models BMID000000141050: Benzoate degradation
Organism: Clostridium kluyveri (strain NBRC 12016)
7 reactions and 12 genes.
The model assigns no subsystems; reactions are grouped by the KEGG pathway of their KEGG reaction, so a group may be only a fragment of its pathway. Arrows are two-way because the pipeline did not curate directions.

reaction | equation | compartment | EC | gene rule | PMID
MNXR341_i: Acetyl-CoA:acetyl-CoA C-acetyltransferase | CoA + acetoacetyl-CoA(4-) ⇌ 2 acetyl-CoA(4-) | intracellular | 2.3.1.16, 2.3.1.9 | CKR_3261 or CKR_3262 or CKR_3263 | -
MNXR353_i: acetaldehyde:NAD+ oxidoreductase (CoA-acetylating) | H(+) + NADH(2-) + acetyl-CoA(4-) ⇌ CoA + acetaldehyde + NAD(+) | intracellular | 1.2.1.10 | CKR_1499 or CKR_2663 or MetaCyc_GJNQ_1544_MONOMER | -
MNXR228_i: 4-Carboxymuconolactone carboxy-lyase | H(+) + 2-(carboxylatomethyl)-5-oxo-2,5-dihydro-2-furoate(2-) ⇌ CO(2) + 5-oxo-4,5-dihydro-2-furylacetate | intracellular | 4.1.1.44 | CKR_2214 | -
MNXR8533_i: Glutaconyl-1-CoA carboxy-lyase | H(+) + trans-glutaconyl-CoA ⇌ CO(2) + crotonoyl-CoA(4-) | intracellular | 1.3.8.6, 4.1.1.70 | - | -
MNXR1863_i: (S)-3-Hydroxybutanoyl-CoA hydro-lyase | H2O + crotonoyl-CoA(4-) ⇌ (S)-3-hydroxybutanoyl-CoA(4-) | intracellular | 4.2.1.-, 4.2.1.116, 4.2.1.17, 4.2.1.55 | CKR_0399 or MetaCyc_GJNQ_432_MONOMER | -
MNXR5688_i: (S)-3-Hydroxybutanoyl-CoA:NADP+ oxidoreductase | H(+) + acetoacetyl-CoA(4-) + NADPH ⇌ (S)-3-hydroxybutanoyl-CoA(4-) + NADP(+) | intracellular | 1.1.1.157, 1.1.1.35 | CKR_0403 or CKR_2486 | -
MNXR59574_i: R03966 | (3E)-2-oxohex-3-enedioate ⇌ (3E)-2-oxohex-3-enedioate | intracellular | 5.3.2.-, 5.3.2.6 | CKR_2539 | -